Extracellular exchange in an organism or community that the file does not name
Subsystem of iJL208 with inactive CHTNDAe (jclachance/iJL208), a genome-scale metabolic model of an organism or community that the file does not name. It holds 82 reactions.

Boundary reactions, extracellular space, both ways: 1-pyrroline-5-carboxylate; L-alanylglycine; Acetaldehyde; Adenine; L-alanyl-L-aspartate; ala-L-gln-L; ala-L-glu-L; Alanylhistidine; N-L-Alanyl-L-leucine; N-L-alanyl-L-threonine; L-Arginine; L-Ascorbate; L-Asparagine; Calcium; Cys-Gly; Choline; Chloride; CO2; Coenzyme A; Co2+; N-acylsphingosine/Ceramide; Cu2+; Folate; glycyl-L-asparagine; N-glycyl-L-aspartic acid; L-Glycylglutamine; glycyl-L-glutamic acid; N-Glycyl-L-methionine; L-Proline, 1-glycyl-; Glycerol 3-phosphate; Guanosine; Guanine; H2O; H+; L-Histidine; L-Isoleucine; Myo-Inositol; potassium; L-Leucine; Lipoate; L-Lysine; L-Malate; met-L-ala-L; L-Methionine; magnesium; Mn2+; Molybdate; Sodium; Nicotinamide; Ammonium; Nickel; Oxygen; Octadecanoate (n-C18:0); Ornithine; L-Phenylalanine; Phosphate; Phosphonate; L-Proline; Putrescine; D-Ribose; Riboflavin; L-Serine; Spermidine; Sucrose; Thiamin; Thymidine; L-Tryptophan; L-Tyrosine; Uracil; L-Valine; Xanthine; Zinc; D-galactose.

Boundary reactions, extracellular space, leaves the system: Acetate; D-Fructose; D-Glucose; L-Glutamate; L-Lactate; D-mannose; Trehalose.

Boundary reactions, extracellular space, closed by default: Chitin monomer C8H13NO5.

Boundary reactions, cytosol, both ways: Reduced thioredoxin.